Phosphatidylcholine Biosynthesis PC(22:5(4Z,7Z,10Z,13Z,16Z)/14:1(9Z)) (SMP0014912, PW015783)

Organism: Homo sapiens
Category: Metabolite Pathway / Metabolic

Description:
Phosphatidylcholines (PC) are a class of phospholipids that incorporate a phosphocholine headgroup into a diacylglycerol backbone. They are the most abundant phospholipid in eukaryotic cell membranes and has both structural and signalling roles. In eukaryotes, there exist two phosphatidylcholine biosynthesis pathways: the Kennedy pathway and the methylation pathway. The Kennedy pathway begins with the direct phosphorylation of free choline into phosphocholine followed by conversion into CDP-choline and subsequently phosphatidylcholine. It is the major synthesis route in animals. The methylation pathway involves the 3 successive methylations of phosphatidylethanolamine to form phosphatidylcholine. The first reaction of the Kennedy pathway involves the cytosol-localized enzyme choline/ethanolamine kinase catalyzing the conversion of choline into phosphocholine. Second, choline-phosphate cytidylyltransferase, localized to the endoplasmic reticulum membrane, catalyzes the conversion of phosphocholine to CDP-choline. Last, choline/ethanolaminephosphotransferase catalyzes phosphatidylcholine biosynthesis from CDP-choline. It requires either magnesium or manganese ions as cofactors. A parallel Kennedy pathway forms phosphatidylethanolamine from ethanolamine - the only difference being a different enzyme, ethanolamine-phosphate cytidylyltransferase, catalyzing the second step. Phosphatidylethanolamine is also synthesized from phosphatidylserine in the mitochondrial membrane by phosphatidylserine decarboxylase. Phosphatidylethanolamine funnels into the methylation pathway in which phosphatidylethanolamine N-methyltransferase (PEMT) then catalyzes three sequential N-methylation steps to convert phosphatidylethanolamine to phosphatidylcholine. PEMT uses S-adenosyl-L-methionine as a methyl donor.

Proteins:
Phosphatidylethanolamine N-methyltransferase (PEMT, Q9UBM1); Phosphatidylserine decarboxylase proenzyme (PISD, Q9UG56); Ethanolamine-phosphate cytidylyltransferase (PCYT2, Q99447); Choline/ethanolaminephosphotransferase 1 (CEPT1, Q9Y6K0); Choline kinase alpha (CHKA, P35790); Choline-phosphate cytidylyltransferase A (PCYT1A, P49585)

Metabolites:
Adenosine diphosphate; Adenosine triphosphate; CDP-Choline; CDP-Ethanolamine; Carbon dioxide; Choline; Cytidine monophosphate; Cytidine triphosphate; DG(22:5(4Z,7Z,10Z,13Z,16Z)/14:1(9Z)/0:0); Ethanolamine; Hydrogen Ion; O-Phosphoethanolamine; PC(22:5(4Z,7Z,10Z,13Z,16Z)/14:1(9Z)); PE(22:5(4Z,7Z,10Z,13Z,16Z)/14:1(9Z)); PE-NMe(22:5(4Z,7Z,10Z,13Z,16Z)/14:1(9Z)); PE-NMe2(22:5(4Z,7Z,10Z,13Z,16Z)/14:1(9Z)); PS(22:5(4Z,7Z,10Z,13Z,16Z)/14:1(9Z)); Phosphorylcholine; Pyrophosphate; S-Adenosylhomocysteine; S-Adenosylmethionine

Reactions and transport:
1. Ethanolamine + Adenosine triphosphate => Adenosine diphosphate + Hydrogen Ion + O-Phosphoethanolamine; catalysed by Choline kinase alpha (CHKA); EC 2.7.1.82
2. Cytidine triphosphate + O-Phosphoethanolamine => CDP-Ethanolamine + Pyrophosphate; catalysed by Ethanolamine-phosphate cytidylyltransferase (PCYT2); EC 2.7.7.14
3. CDP-Ethanolamine + DG(22:5(4Z,7Z,10Z,13Z,16Z)/14:1(9Z)/0:0) => Cytidine monophosphate + PE(22:5(4Z,7Z,10Z,13Z,16Z)/14:1(9Z)); catalysed by Choline/ethanolaminephosphotransferase 1 (CEPT1)
4. PE(22:5(4Z,7Z,10Z,13Z,16Z)/14:1(9Z)) + S-Adenosylmethionine => S-Adenosylhomocysteine + PE-NMe(22:5(4Z,7Z,10Z,13Z,16Z)/14:1(9Z)); catalysed by Phosphatidylethanolamine N-methyltransferase (PEMT)
5. PE-NMe(22:5(4Z,7Z,10Z,13Z,16Z)/14:1(9Z)) + S-Adenosylmethionine => S-Adenosylhomocysteine + PE-NMe2(22:5(4Z,7Z,10Z,13Z,16Z)/14:1(9Z)); catalysed by Phosphatidylethanolamine N-methyltransferase (PEMT); EC 2.1.1.71
6. PE-NMe2(22:5(4Z,7Z,10Z,13Z,16Z)/14:1(9Z)) + S-Adenosylmethionine => S-Adenosylhomocysteine + PC(22:5(4Z,7Z,10Z,13Z,16Z)/14:1(9Z)); catalysed by Phosphatidylethanolamine N-methyltransferase (PEMT); EC 2.1.1.71
7. Choline + Adenosine triphosphate => Adenosine diphosphate + Phosphorylcholine; catalysed by Choline kinase alpha (CHKA)
8. Cytidine triphosphate + Phosphorylcholine => CDP-Choline + Pyrophosphate; catalysed by Choline-phosphate cytidylyltransferase A (PCYT1A); EC 2.7.7.15
9. CDP-Choline + DG(22:5(4Z,7Z,10Z,13Z,16Z)/14:1(9Z)/0:0) => Cytidine monophosphate + Hydrogen Ion + PC(22:5(4Z,7Z,10Z,13Z,16Z)/14:1(9Z)); catalysed by Choline/ethanolaminephosphotransferase 1 (CEPT1)
10. PS(22:5(4Z,7Z,10Z,13Z,16Z)/14:1(9Z)) => PE(22:5(4Z,7Z,10Z,13Z,16Z)/14:1(9Z)) + Carbon dioxide; catalysed by Phosphatidylserine decarboxylase proenzyme (PISD)

References:
PMID 19915674, PMID 22791820, PMID 10893425, PMID 24387990, PMID 24387991, PMID 7918629, PMID 9083101, PMID 14702039